# Cardiolipin Biosynthesis CL(22:5(7Z,10Z,13Z,16Z,19Z)/18:4(6Z,9Z,12Z,15Z)/20:5(5Z,8Z,11Z,14Z,17Z)/22:5(4Z,7Z,10Z,13Z,16Z)) (SMP0709092)

Organism: Rattus norvegicus
Category: Metabolite Pathway / Metabolic

## Summary
Cardiolipin (CL) is an important component of the inner mitochondrial membrane where it constitutes about 20% of the total lipid composition. It is essential for the optimal function of numerous enzymes that are involved in mitochondrial energy metabolism (Wikipedia). Cardiolipin biosynthesis occurs mainly in the mitochondria, but there also exists an alternative synthesis route for CDP-diacylglycerol that takes place in the endoplasmic reticulum. This second route may supplement this pathway. All membrane-localized enzymes are coloured dark green in the image. First, dihydroxyacetone phosphate (or glycerone phosphate) from glycolysis is used by the cytosolic enzyme glycerol-3-phosphate dehydrogenase [NAD(+)] to synthesize sn-glycerol 3-phosphate. Second, the mitochondrial outer membrane enzyme glycerol-3-phosphate acyltransferase esterifies an acyl-group to the sn-1 position of sn-glycerol 3-phosphate to form 1-acyl-sn-glycerol 3-phosphate (lysophosphatidic acid or LPA). Third, the enzyme 1-acyl-sn-glycerol-3-phosphate acyltransferase converts LPA into phosphatidic acid (PA or 1,2-diacyl-sn-glycerol 3-phosphate) by esterifying an acyl-group to the sn-2 position of the glycerol backbone. PA is then transferred to the inner mitochondrial membrane to continue cardiolipin synthesis. Fourth, magnesium-dependent phosphatidate cytidylyltransferase catalyzes the conversion of PA into CDP-diacylglycerol. Fifth, CDP-diacylglycerol--glycerol-3-phosphate 3-phosphatidyltransferase synthesizes phosphatidylglycerophosphate (PGP). Sixth, phosphatidylglycerophosphatase and protein-tyrosine phosphatase dephosphorylates PGP to form phosphatidylglycerol (PG). Last, cardiolipin synthase catalyzes the synthesis of cardiolipin by transferring a phosphatidyl group from a second CDP-diacylglycerol to PG. It requires a divalent metal cation cofactor.

## References
PMID 15057822, PMID 22673903, PMID 15489334, PMID 15632090